Cardiolipin Biosynthesis CL(12:0/14:1(9Z)/22:1(11Z)/22:1(9Z)) (SMP0005991, PW006789)

Organism: Saccharomyces cerevisiae
Category: Metabolic

Description:
The biosynthesis of cardiolipin (CL) begins in the endoplasmic reticulum. Glycerone phosphate interacts with an NADPH resulting in the release of NADP and glycerol 3-phosphate. Glycerol 3-phosphate reacts with glycerol-3-phosphate O-acyltransferase resulting in the release of 1-acyl-sn-glycerol 3-phosphate (lysophosphatidic acid or LysoPA). The resulting compound reacts with an acyl-CoA via lysophosphatidate acyltransferase, resulting in the release of a phosphatidic acid (PA or 1,2-diacyl-sn-glycerol 3-phosphate). Phosphatidic acid is transported to the mitochondrial outer membrane. Once in, it gets transported into the mitochondrial inner membrane. The phosphatidic acid reacts with cytidine triphosphate through a phosphatidate cytidyltransferase resulting in the release of a CDP-diacylglycerol (CDP-DG). The resulting compound reacts with a glycerol 3-phosphate through a CDP-diacylglycerol-glycerol-3-phosphate 3-phosphatidyltransferase resulting in the release of cytidine monophosphate and phosphatidylglycerophosphate (PGP). PGP reacts with phosphatidylglycerophosphatase GEP4 resulting in the release of phosphatidylglycerol (PG). PG reacts with a CDP-DG through a cardiolipin synthase resulting in the release of CL and cytidine monophosphate. Cardiolipin remodelling begins with the removal of an acyl chain to form 1-monolysocardiolipin (1-MLCL) via the lipase Cld1p. This is followed by the enzyme Taz1p transferring an acyl chain from a phospholipid (e.g. phosphatidylcholine) to reform cardiolipin.

Reactions and transport:
1. Hydrogen Ion + Glycerone phosphate + NADPH => NADP + Glycerol 3-phosphate
2. (2E)-Hexadecenoyl-CoA + Glycerol 3-phosphate => Coenzyme A + 1-palmitoylglycerol 3-phosphate; enzyme: Glycerol-3-phosphate O-acyltransferase (GPT2, SCT1)
3. Palmityl-CoA + 1-palmitoylglycerol 3-phosphate => Coenzyme A + PA(12:0/14:1(9Z)); enzyme: oleoyl-CoA: lysophosphatidate acyltransferase (LOA1, ALE1, TGL4, SLC1, TGL5)
4. Transport: PA(12:0/14:1(9Z)) [Mitochondrial Outer Membrane] => PA(12:0/14:1(9Z)) [Inner Membrane]; transporter: Ups1/Mdm35p heterodimer (UPS1, MDM35)
5. Transport: PA(12:0/14:1(9Z)) [Endoplasmic Reticulum] => PA(12:0/14:1(9Z)) [Mitochondrial Outer Membrane]; transporter: ERMES COMPLEX (MMM1, MDM12, MDM10, MDM34)
6. PA(12:0/14:1(9Z)) + Cytidine triphosphate + Hydrogen Ion => CDP-DG(12:0/14:1(9Z)) + Pyrophosphate; enzyme: Phosphatidate cytidylyltransferase (CDS1, TAM41); EC 2.7.7.41
7. CDP-DG(12:0/14:1(9Z)) + Glycerol 3-phosphate => Cytidine monophosphate + PGP(16:0/16:0) + Hydrogen Ion; enzyme: CDP-diacylglycerol--glycerol-3-phosphate 3-phosphatidyltransferase (PGS1); EC 2.7.8.5
8. Water + PGP(16:0/16:0) => PG(16:0/16:0) + Phosphate; enzyme: Phosphatidylglycerophosphatase GEP4, mitochondrial (GEP4); EC 3.1.3.27
9. PG(16:0/16:0) + CDP-DG(16:0/16:0) => Cytidine monophosphate + CL(12:0/14:1(9Z)/22:1(11Z)/22:1(9Z)) + Hydrogen Ion; enzyme: Cardiolipin synthase (CMP-forming) (CRD1); EC 2.7.8.41
10. CL(12:0/14:1(9Z)/22:1(11Z)/22:1(9Z)) => CL(12:0/14:1(9Z)/22:1(11Z)/22:1(9Z)) (the change is not specified)
11. CL(12:0/14:1(9Z)/22:1(11Z)/22:1(9Z)) => 1-MLCL(0:0/16:0/16:0/16:0); enzyme: lipase Cldp1 (CENPK1137D_3078)
12. 1-MLCL(0:0/16:0/16:0/16:0) => 2-MLCL(16:0/16:0/16:0/0:0)
13. 2-MLCL(16:0/16:0/16:0/0:0) => 2-MLCL(16:0/16:0/16:0/0:0) (the change is not specified)
14. 2-MLCL(16:0/16:0/16:0/0:0) => CL(12:0/14:1(9Z)/22:1(11Z)/22:1(9Z)); enzyme: transacylase Taz1p (CENPK1137D_1833)

Proteins:
Glycerol-3-phosphate O-acyltransferase 2 (GPT2, P36148); Glycerol-3-phosphate O-acyltransferase 1 (SCT1, P32784); acyl-CoA:lyso-phospholipid acyltransferase (ALE1, Q08548); Probable 1-acyl-sn-glycerol-3-phosphate acyltransferase (SLC1, P33333); Lipase 4 (TGL4, P36165); Lysophosphatidic acid:oleoyl-CoA acyltransferase 1 (LOA1, Q06508); Lipase 5 (TGL5, Q12043); CDP-diacylglycerol--glycerol-3-phosphate 3-phosphatidyltransferase (PGS1, P25578); Phosphatidate cytidylyltransferase, mitochondrial (TAM41, P53230); Phosphatidylglycerophosphatase GEP4, mitochondrial (GEP4, P38812); Protein UPS1, mitochondrial (UPS1, Q05776); Mitochondrial distribution and morphology protein 34 (MDM34, P53083); Phosphatidate cytidylyltransferase (CDS1, P38221); Mitochondrial distribution and morphology protein 35 (MDM35, O60200); Maintenance of mitochondrial morphology protein 1 (MMM1, P41800); Mitochondrial distribution and morphology protein 10 (MDM10, P18409); Mitochondrial distribution and morphology protein 12 (MDM12, Q92328); Cardiolipin synthase (CMP-forming) (CRD1, Q07560); lipase Cldp1 (CENPK1137D_3078, N1P9W4); transacylase Taz1p (CENPK1137D_1833, N1NWI7)

Metabolites:
(2E)-Hexadecenoyl-CoA; 1-MLCL(0:0/16:0/16:0/16:0); 1-palmitoylglycerol 3-phosphate; 2-MLCL(16:0/16:0/16:0/0:0); CDP-DG(12:0/14:1(9Z)); CDP-DG(16:0/16:0); CL(12:0/14:1(9Z)/22:1(11Z)/22:1(9Z)); Coenzyme A; Cytidine monophosphate; Cytidine triphosphate; Glycerol 3-phosphate; Glycerone phosphate; Hydrogen Ion; NADP; NADPH; PA(12:0/14:1(9Z)); PG(16:0/16:0); PGP(16:0/16:0); Palmityl-CoA; Phosphate; Pyrophosphate; Water